Bacteria_sp_5 (MetabioinfomicsLab/Sanguineti_2025_code): seed.pwy513
Organism: an organism or community that the file does not name
8 reactions and 1 gene.

1. Acetamide amidohydrolase, EC 3.5.1.4
   H2O + Acetamide -> NH3 + Acetate  (cytosol)
   Genes: mca_mca_bin_89263_contig_106256_1948_1214

2. 2-phenylacetamide amidohydrolase, EC 3.5.1.4
   H2O + H+ + 2-Phenylacetamide -> NH3 + PACT  (cytosol)
   Genes: mca_mca_bin_89263_contig_106256_1948_1214

3. Indole-3-acetamide amidohydrolase, EC 3.5.1.4
   H2O + Indole-3-acetamide -> NH3 + Indoleacetate  (cytosol)
   Genes: mca_mca_bin_89263_contig_106256_1948_1214

4. 4-Guanidinobutanamide amidohydrolase, EC 3.5.1.4
   H2O + 4-Guanidinobutanamide -> NH3 + 4-Guanidinobutanoate  (cytosol)
   Genes: mca_mca_bin_89263_contig_106256_1948_1214

5. AMID5, EC 3.5.1.4
   H2O + Acrylamide -> NH3 + Acrylate  (cytosol)
   Genes: mca_mca_bin_89263_contig_106256_1948_1214

6. Acylamide aminohydrolase, EC 3.5.1.4
   H2O + Benzamide -> NH3 + Benzoate  (cytosol)
   Genes: mca_mca_bin_89263_contig_106256_1948_1214

7. Monocarboxylic acid amide amidohydrolase, EC 3.5.1.4
   H2O + Monocarboxylic acid amide -> NH3 + Carboxylic acid  (cytosol)
   Genes: mca_mca_bin_89263_contig_106256_1948_1214

8. Nicotinamidase, EC 3.5.1.4
   H2O + Nicotinamide -> NH3 + Niacin  (cytosol)
   Genes: mca_mca_bin_89263_contig_106256_1948_1214